One subsystem of iMM904TKs (JBEI/jqmm), a genome-scale metabolic model of Saccharomyces cerevisiae S288C: 18 reactions and 21 genes.

reaction | equation | compartment | EC | gene rule | PMID
acetyl-CoA synthetase | Acetate + ATP + Coenzyme A → Acetyl-CoA + AMP + Diphosphate | peroxisome | 6.2.1.1 | ACS1 | -
alcohol dehydrogenase, reverse rxn (acetaldehyde -> ethanol), mitochondrial | Acetaldehyde + H+ + Nicotinamide adenine dinucleotide - reduced → Ethanol + Nicotinamide adenine dinucleotide | mitochondrion | 1.1.1.1, 1.1.1.71 | ADH3 | -
aldehyde dehydrogenase (acetylaldehyde, NAD), mitochondrial | Acetaldehyde + H2O + Nicotinamide adenine dinucleotide → Acetate + 2 H+ + Nicotinamide adenine dinucleotide - reduced | mitochondrion | 1.2.1.3, 1.2.1.5 | ALD4 | -
acetyl-CoA synthetase | Acetate + ATP + Coenzyme A → Acetyl-CoA + AMP + Diphosphate | mitochondrion | 6.2.1.1 | ACS1 | -
acetyl-CoA hydrolase, mitochondrial (irreversible) | Acetyl-CoA + H2O → Acetate + Coenzyme A + H+ | mitochondrion | 3.1.2.1 | ACH1 | -
homocitrate synthase | Acetyl-CoA + 2-Oxoglutarate + H2O → Coenzyme A + H+ + 2-Hydroxybutane-1,2,4-tricarboxylate | mitochondrion | - | - | -
aldehyde dehydrogenase (acetylaldehyde, NADP), mitochondrial | Acetaldehyde + H2O + Nicotinamide adenine dinucleotide phosphate → Acetate + 2 H+ + Nicotinamide adenine dinucleotide phosphate - reduced | mitochondrion | 1.2.1.-, 1.2.1.4, 1.2.1.5 | ALD5 or ALD4 | -
D-lactate dehydrogenase, mitochondrial | 2 Ferricytochrome c + D-Lactate → 2 Ferrocytochrome c + Pyruvate | mitochondrion | - | (CYC1 and DLD2) or (CYC7 and DLD2) | -
formaldehyde dehydrogenase | Formaldehyde + Reduced glutathione + Nicotinamide adenine dinucleotide ⇌ S-Formylglutathione + H+ + Nicotinamide adenine dinucleotide - reduced | cytoplasm | 1.1.1.284, 1.2.1.1 | SFA1 | -
homocitrate synthase | Acetyl-CoA + 2-Oxoglutarate + H2O → Coenzyme A + H+ + 2-Hydroxybutane-1,2,4-tricarboxylate | nucleus | - | LYS21 or LYS20 | -
L-Lactate dehydrogenase, cytosolic/mitochondrial | L-Lactate [cytoplasm] + 2 Ferricytochrome c [mitochondrion] → Pyruvate [cytoplasm] + 2 Ferrocytochrome c [mitochondrion] | several | - | (CYB2 and CYC7) or (CYB2 and CYC1) | -
pyruvate decarboxylase | H+ + Pyruvate → Acetaldehyde + CO2 | cytoplasm | 4.1.1.1 | PDC6 or PDC5 or PDC1 | -
alcohol dehydrogenase, reverse rxn (acetaldehyde -> ethanol) | Acetaldehyde + H+ + Nicotinamide adenine dinucleotide - reduced → Ethanol + Nicotinamide adenine dinucleotide | cytoplasm | 1.1.1.1, 1.1.1.71 | ADH1 or ADH4 or ADH5 | -
alcohol dehydrogenase, forward rxn (ethanol -> acetaldehyde) | Ethanol + Nicotinamide adenine dinucleotide → Acetaldehyde + H+ + Nicotinamide adenine dinucleotide - reduced | cytoplasm | - | ADH2 | -
alcohol dehydrogenase (ethanol) | Ethanol + Nicotinamide adenine dinucleotide ⇌ Acetaldehyde + H+ + Nicotinamide adenine dinucleotide - reduced | cytoplasm | 1.1.1.1, 1.1.1.71 | SFA1 | -
aldehyde dehydrogenase (acetaldehyde, NADP) | Acetaldehyde + H2O + Nicotinamide adenine dinucleotide phosphate → Acetate + 2 H+ + Nicotinamide adenine dinucleotide phosphate - reduced | cytoplasm | 1.2.1.-, 1.2.1.4, 1.2.1.5 | ALD6 | -
acetyl-CoA synthetase | Acetate + ATP + Coenzyme A → Acetyl-CoA + AMP + Diphosphate | cytoplasm | 6.2.1.1 | ACS2 | -
pyruvate decarboxylase (acetoin-forming) | Acetaldehyde + H+ + Pyruvate → (R)-Acetoin + CO2 | cytoplasm | - | PDC1 or PDC6 or PDC5 | -

Subsystem: Pyruvate Metabolism